bin_45 (hariszaf/microbetag): Glycolysis / Gluconeogenesis
Organism: an organism or community that the file does not name
9 reactions and 7 genes.
The model file names no subsystems; reactions are grouped by the subsystem or pathway that their identifiers have in BiGG, VMH, KEGG or MetaCyc, so a group may be only a fragment of its pathway.

1. ATP:pyruvate 2-O-phosphotransferase, EC 2.7.1.40
   Pyruvate + ATP → Phosphoenolpyruvate + ADP + H+  (cytosol)
   Genes: bin_45.peg.193

2. 2-phospho-D-glycerate hydro-lyase (phosphoenolpyruvate-forming), EC 4.2.1.11
   2-Phospho-D-glycerate ⇌ H2O + Phosphoenolpyruvate  (cytosol)
   Genes: bin_45.peg.539

3. D-Glyceraldehyde-3-phosphate:NAD+ oxidoreductase(phosphorylating), EC 1.2.1.12, 1.2.1.59
   Glyceraldehyde3-phosphate + NAD + Phosphate ⇌ 1,3-Bisphospho-D-glycerate + NADH + H+  (cytosol)
   Genes: bin_45.peg.300

4. ATP:3-phospho-D-glycerate 1-phosphotransferase, EC 2.7.2.3
   3-Phosphoglycerate + ATP ⇌ ADP + 1,3-Bisphospho-D-glycerate  (cytosol)
   Genes: bin_45.peg.194

5. beta-D-Glucose 6-phosphate ketol-isomerase, EC 5.3.1.9
   beta-D-Glucose 6-phosphate ⇌ D-fructose-6-phosphate  (cytosol)
   Genes: bin_45.peg.868

6. D-glyceraldehyde-3-phosphate aldose-ketose-isomerase, EC 5.3.1.1
   Glyceraldehyde3-phosphate ⇌ Glycerone-phosphate  (cytosol)
   Genes: bin_45.peg.195

7. 2-Phospho-D-glycerate 2,3-phosphomutase, EC 5.4.2.1, 5.4.2.11, 5.4.2.12
   2-Phospho-D-glycerate ⇌ 3-Phosphoglycerate  (cytosol)
   Genes: bin_45.peg.540

8. pyruvate:thiamin diphosphate acetaldehydetransferase (decarboxylating), EC 1.2.4.1, 2.2.1.6, 4.1.1.1
   Pyruvate + TPP + H+ → 2-Hydroxyethyl-ThPP + CO2  (cytosol)

9. alpha-D-Glucose 1-phosphate 1,6-phosphomutase, EC 5.4.2.2, 5.4.2.5
   Glucose-1-phosphate → D-glucose-6-phosphate  (cytosol)